40091.23 (emmamglass/PATHGENN): Glycine, serine and threonine metabolism
Organism: Helcococcus kunzii
10 reactions and 11 genes.
The model file names no subsystems; reactions are grouped by the subsystem or pathway that their identifiers have in BiGG, VMH, KEGG or MetaCyc, so a group may be only a fragment of its pathway.
Gene identifiers with a prefix, such as bpb:bpr_I1714, appear to be sequence matches in KEGG and can belong to other species.

reaction | equation | compartment | EC | gene rule | PMID
rxn32961_c: L-Serine Ammonia-Lyase | L-Serine -> Pyruvate + NH3 | cytosol | 4.2.1.13, 4.3.1.17, 4.3.1.19 | bpb:bpr_I1714 or afn:Acfer_0416 | -
rxn38981_c: Rxn0-5234.M.Chlamyexp.L-Allo-Threonine | L-Allothreonine <-> Glycine + Acetaldehyde | cytosol | 4.1.2.48, 4.1.2.49, 4.1.2.5 | ipo:Ilyop_0893 | -
rxn35214_c: Threonine Aldolase | L-Threonine <-> Glycine + Acetaldehyde | cytosol | 4.1.2.5 | ipo:Ilyop_0893 | -
rxn38130_c: 5,10-Methylenetetrahydrofolate:glycine hydroxymethyltransferase | L-Serine + Tetrahydrofolate <-> 5-10-Methylenetetrahydrofolate + H2O + Glycine | cytosol | 2.1.2.1 | spoa:EQM13_07960 | -
rxn16641_c: R09800 | Ectoine + H2O <-> (2S)-2-acetamido-4-aminobutanoate | cytosol | 3.5.4.44 | same:SAMCFNEI73_pB0212 | -
rxn30386_c: dihydrolipoylprotein:NAD+ oxidoreductase | Dihydrolipolprotein + NAD <-> Lipoylprotein + NADH + H+ | cytosol | 1.8.1.4 | gsa:FOC50_05850 or csh:Closa_1168 | -
rxn31801_c: Phosphoglycerate Dehydrogenase | NAD + 3-Phosphoglycerate <-> 3-Phosphonooxypyruvate + NADH + H+ | cytosol | 1.1.1.95 | jpo:G7058_10180 | -
rxn33994_c: Tryptophan Synthase | L-Serine + Indoleglycerol phosphate <-> H2O + L-Tryptophan + Glyceraldehyde3-phosphate | cytosol | 4.2.1.20 | eav:EH197_06690 or scp:HMPREF0833_10050 | -
rxn00337_c: ATP:L-aspartate 4-phosphotransferase | ATP + L-Aspartate <-> 4-Phospho-L-aspartate + ADP | cytosol | 2.7.2.4 | - | -
rxn33374_c: Aspartate-Semialdehyde Dehydrogenase | 4-Phospho-L-aspartate + NADPH + H+ <-> L-Aspartate4-semialdehyde + NADP + Phosphate | cytosol | 1.2.1.11 | kci:CKCE_0405 | -